CAG-269_sp904419495 (ParkinsonLab/Chicken_microbiome): guanine and guanosine salvage II
Organism: an organism or community that the file does not name
12 reactions and 1 gene.

- H2O + Adenosine → D-Ribose + Adenine in the cytosol. Adenosine ribohydrolase (EC 3.2.2.1), encoded by k141_993_5305_6726. KEGG R01245; MetaNetX MNXR95459.
- H2O + Xanthosine ⇌ D-Ribose + XAN in the cytosol. Xanthosine ribohydrolase (EC 3.2.2.1), encoded by k141_993_5305_6726. KEGG R02143; MetaNetX MNXR105245.
- H2O + Nebularine ⇌ D-Ribose + Purine in the cytosol. N-D-ribosylpurine ribohydrolase (EC 3.2.2.1), encoded by k141_993_5305_6726. KEGG R02341; MetaNetX MNXR107451.
- H2O + Nebularine ⇌ Purine + beta-D-Ribofuranose in the cytosol. N-D-ribosylpurine ribohydrolase (EC 3.2.2.1), encoded by k141_993_5305_6726.
- H2O + Adenosine ⇌ Adenine + beta-D-Ribofuranose in the cytosol. Adenosine ribohydrolase (EC 3.2.2.1), encoded by k141_993_5305_6726.
- H2O + Guanosine ⇌ Guanine + beta-D-Ribofuranose in the cytosol. Guanosine ribohydrolase (EC 3.2.2.1), encoded by k141_993_5305_6726.
- H2O + Inosine ⇌ HYXN + beta-D-Ribofuranose in the cytosol. Inosine ribohydrolase (EC 3.2.2.1), encoded by k141_993_5305_6726.
- H2O + Xanthosine ⇌ XAN + beta-D-Ribofuranose in the cytosol. Xanthosine ribohydrolase (EC 3.2.2.1), encoded by k141_993_5305_6726.
- H2O + N-Ribosylnicotinamide → H+ + D-Ribose + Nicotinamide in the cytosol. N-Ribosylnicotinamide ribohydrolase (EC 3.2.2.1), encoded by k141_993_5305_6726. KEGG R01273; MetaNetX MNXR106899.
- H2O + Guanosine → D-Ribose + Guanine in the cytosol. Guanosine ribohydrolase (EC 3.2.2.1), encoded by k141_993_5305_6726. KEGG R01677; MetaNetX MNXR100392.
- H2O + Inosine → D-Ribose + HYXN in the cytosol. Inosine ribohydrolase (EC 3.2.2.1), encoded by k141_993_5305_6726. KEGG R01770; MetaNetX MNXR100844.
- H2O + N-Ribosylnicotinamide → H+ + Nicotinamide + beta-D-Ribofuranose in the cytosol. N-ribosylnicotinamide ribohydrolase (EC 3.2.2.1), encoded by k141_993_5305_6726.